One subsystem of KBase model GCF_000512355.1, a genome-scale metabolic model of Legionella oakridgensis ATCC 33761 = DSM 21215: 18 reactions and 13 genes.
The model file names no subsystems; reactions are grouped by the subsystem or pathway that their identifiers have in BiGG, VMH, KEGG or MetaCyc, so a group may be only a fragment of its pathway.

reaction | equation | compartment | EC | gene rule | PMID
(2S,3S)-3-hydroxy-2-methylbutanoyl-CoA:NAD+ oxidoreductase | NAD + 2-methyl-3-hydroxy-butyryl-CoA <-> NADH + H+ + 2-Methylacetoacetyl-CoA | cytosol | 1.1.1.178, 1.1.1.35 | LOA_RS06745 | -
acetyl-CoA:propanoyl-CoA 2-C-acetyltransferase | Acetyl-CoA + Propionyl-CoA <-> CoA + 2-Methylacetoacetyl-CoA | cytosol | 2.3.1.16, 2.3.1.9 | LOA_RS07290 and LOA_RS06740 and LOA_RS09915 | -
2-methylpropanoyl-CoA:enzyme N6-(dihydrolipoyl)lysine S-(2-methylpropanoyl)transferase | Dihydrolipoamide + Isobutyryl-CoA <-> CoA + S-(2-Methylpropionyl)-dihydrolipoamide | cytosol | 2.3.1.168 | LOA_RS06895 | -
rxn07431 | Lipoamide + 2-Methyl-1-hydroxypropyl-TPP <-> TPP + S-(2-Methylpropionyl)-dihydrolipoamide | cytosol | 1.2.4.4 | LOA_RS06905 and LOA_RS06900 and LOA_RS02725 | -
rxn07434 | TPP + H+ + 3MOP <-> CO2 + 2-Methyl-1-hydroxybutyl-TPP | cytosol | 1.2.4.4 | LOA_RS06905 and LOA_RS06900 and LOA_RS02725 | -
rxn07435 | Lipoamide + 2-Methyl-1-hydroxybutyl-TPP <-> TPP + S-(2-Methylbutanoyl)-dihydrolipoamide-E | cytosol | 1.2.4.4 | LOA_RS06905 and LOA_RS06900 and LOA_RS02725 | -
rxn07433 | Lipoamide + 3-Methyl-1-hydroxybutyl-TPP <-> TPP + S-(3-Methylbutanoyl)-dihydrolipoamide-E | cytosol | 1.2.4.4 | LOA_RS02725 and LOA_RS06900 and LOA_RS06905 | -
rxn07430 | TPP + H+ + 3-Methyl-2-oxobutanoate <-> CO2 + 2-Methyl-1-hydroxypropyl-TPP | cytosol | 1.2.4.4 | LOA_RS02725 and LOA_RS06900 and LOA_RS06905 | -
rxn07432 | TPP + H+ + 4MOP <-> CO2 + 3-Methyl-1-hydroxybutyl-TPP | cytosol | 1.2.4.4 | LOA_RS06905 and LOA_RS06900 and LOA_RS02725 | -
3-methylbutanoyl-CoA:enzyme N6-(dihydrolipoyl)lysine S-(3-methylbutanoyl)transferase | Dihydrolipoamide + Isovaleryl-CoA <-> CoA + S-(3-Methylbutanoyl)-dihydrolipoamide-E | cytosol | 2.3.1.168 | LOA_RS06895 | -
(S)-2-methylbutanoyl-CoA:enzyme N6-(dihydrolipoyl)lysine S-(2-methylbutanoyl)transferase | Dihydrolipoamide + 2-Methylbutyryl-CoA <-> CoA + S-(2-Methylbutanoyl)-dihydrolipoamide-E | cytosol | 2.3.1.168 | LOA_RS06895 | -
(S)-3-Hydroxy-3-methylglutaryl-CoA hydro-lyase (trans-3-methylglutaconyl-CoA-forming) | HMG-CoA <-> H2O + 3-Methylglutaconyl-CoA | cytosol | 4.2.1.18 | LOA_RS09930 | -
3-Methylcrotonoyl-CoA:carbon-dioxide ligase (ADP-forming) | ATP + H2CO3 + Dimethylacryloyl-CoA <-> ADP + Phosphate + H+ + 3-Methylglutaconyl-CoA | cytosol | 6.4.1.4 | LOA_RS09935 or LOA_RS09925 | -
L-Valine:NAD+ oxidoreductase(deaminating) | H2O + NAD + L-Valine <-> NADH + NH3 + H+ + 3-Methyl-2-oxobutanoate | cytosol | 1.4.1.-, 1.4.1.23, 1.4.1.9 | LOA_RS08180 | -
(S)-3-Hydroxyisobutyryl-CoA hydro-lyase | H2O + Methacrylyl-CoA <-> (S)-3-Hydroxyisobutyryl-CoA | cytosol | 4.2.1.17 | LOA_RS06745 | -
(S)-3-Hydroxyisobutyryl-CoA hydrolase | H2O + (S)-3-Hydroxyisobutyryl-CoA -> CoA + H+ + 3-Hydroxyisobutyrate | cytosol | 3.1.2.4 | LOA_RS05615 | -
L-leucine:NAD+ oxidoreductase(deaminating) | H2O + NAD + L-Leucine <-> NADH + NH3 + H+ + 4MOP | cytosol | 1.4.1.9 | LOA_RS08180 | -
(2S,3S)-3-Hydroxy-2-methylbutanoyl-CoA hydro-liase | 2-methyl-3-hydroxy-butyryl-CoA <-> H2O + Tiglyl-CoA | cytosol | 4.2.1.17 | LOA_RS06745 | -

Genes: LOA_RS06905, LOA_RS06900, LOA_RS02725, LOA_RS05615, LOA_RS06745, LOA_RS06895, LOA_RS09930, LOA_RS08180, LOA_RS09935, LOA_RS09925, LOA_RS07290, LOA_RS06740, LOA_RS09915

Subsystem: Valine, leucine and isoleucine degradation